A KEGG organism pathway
Organism: Calonectris borealis (Cory's shearwater) (Eukaryotes > Animals > Birds > other Neoaves)
Derived from the reference map by orthology, which does not show that the pathway is active here.
Only part of this genome's gene assignments is listed here. (part 3 of 3)

Further reactions
  N6-(L-1,3-Dicarboxypropyl)-L-lysine <=> L-Lysine. N6-(L-1,3-Dicarboxypropyl)-L-lysine + NADP+ + H2O <=> L-Lysine + 2-Oxoglutarate + NADPH + H+ (R00716, EC 1.5.1.8). Catalysed by alpha-aminoadipic semialdehyde synthase: AASS.
  L-2-Aminoadipate <=> L-2-Aminoadipate 6-semialdehyde. L-2-Aminoadipate 6-semialdehyde + NAD+ + H2O <=> L-2-Aminoadipate + NADH + H+ (R03102, EC 1.2.1.31). Catalysed by aldehyde dehydrogenase family 7 member A1: ALDH7A1.
  L-2-Aminoadipate <=> L-2-Aminoadipate 6-semialdehyde. L-2-Aminoadipate 6-semialdehyde + NADP+ + H2O <=> L-2-Aminoadipate + NADPH + H+ (R03103, EC 1.2.1.31). Catalysed by aldehyde dehydrogenase family 7 member A1: ALDH7A1.
  Cephalosporin C <=> (7R)-7-(5-Carboxy-5-oxopentanoyl)aminocephalosporinate. Cephalosporin C + H2O + Oxygen <=> (7R)-7-(5-Carboxy-5-oxopentanoyl)aminocephalosporinate + Ammonia + Hydrogen peroxide (R07400, EC 1.4.3.3). Catalysed by D-amino-acid oxidase: DAO (142089962).
  S-Adenosyl-L-methionine <=> S-Adenosylmethioninamine. S-Adenosyl-L-methionine + H+ <=> S-Adenosylmethioninamine + CO2 (R00178, EC 4.1.1.50). Catalysed by S-adenosylmethionine decarboxylase: AMD1 (142080377).
  L-Arginine <=> Urea + L-Ornithine. L-Arginine + H2O <=> L-Ornithine + Urea (R00551, EC 3.5.3.1). Catalysed by arginase: ARG2 (142082977).
  L-Arginine <=> L-Citrulline. 2 L-Arginine + 4 Oxygen + 3 NADPH + 3 H+ <=> 2 Nitric oxide + 2 L-Citrulline + 3 NADP+ + 4 H2O (R00557, EC 1.14.13.39). Catalysed by nitric-oxide synthase, brain: NOS1 (142089953); nitric-oxide synthase, inducible: NOS2 (142090427); nitric-oxide synthase, endothelial: NOS3 (142079740).
  L-Arginine <=> Agmatine. L-Arginine <=> Agmatine + CO2 (R00566, EC 4.1.1.19). Catalysed by arginine decarboxylase: AZIN2 (142092817).
  Propanoyl-CoA <=> (S)-Methylmalonyl-CoA. ATP + Propanoyl-CoA + HCO3- <=> ADP + Orthophosphate + (S)-Methylmalonyl-CoA (R01859, EC 6.4.1.3). Catalysed by propionyl-CoA carboxylase alpha subunit: PCCA (142075821); propionyl-CoA carboxylase beta subunit: PCCB (142085729).
  Isocitrate <=> 2-Oxoglutarate. Isocitrate + NAD+ <=> 2-Oxoglutarate + CO2 + NADH + H+ (R00709, EC 1.1.1.41). Catalysed by isocitrate dehydrogenase (NAD+): IDH3G (142074338), IDH3B (142081581), IDH3A (142086818).
  Isocitrate <=> Oxalosuccinate. Isocitrate + NADP+ <=> Oxalosuccinate + NADPH + H+ (R01899, EC 1.1.1.42). Catalysed by isocitrate dehydrogenase: IDH1 (142083651), IDH2 (142086536).
  Oxalosuccinate <=> 2-Oxoglutarate. Oxalosuccinate <=> 2-Oxoglutarate + CO2 (R00268, EC 1.1.1.42). Catalysed by isocitrate dehydrogenase: IDH1, IDH2.
  (S)-Malate <=> Fumarate. (S)-Malate <=> Fumarate + H2O (R01082, EC 4.2.1.2). Catalysed by fumarate hydratase, class II: FH (142078965).
  D-Glucose 1-phosphate <=> alpha-D-Glucose 6-phosphate (R00959, EC 5.4.2.2). Catalysed by phosphoglucomutase: PGM1 (142084714); phosphoglucomutase / phosphopentomutase: PGM2 (142081781).
  alpha-D-Glucose 6-phosphate <=> beta-D-Glucose 6-phosphate (R02739, EC 5.3.1.9). Catalysed by glucose-6-phosphate isomerase: GPI (142087298).
  beta-D-Glucose 6-phosphate <=> D-Glucono-1,5-lactone 6-phosphate. beta-D-Glucose 6-phosphate + NADP+ <=> D-Glucono-1,5-lactone 6-phosphate + NADPH + H+ (R02736, EC 1.1.1.363, 1.1.1.49). Catalysed by glucose-6-phosphate 1-dehydrogenase: G6PD (142074298); hexose-6-phosphate dehydrogenase: H6PD (142092414).
  D-Glucono-1,5-lactone 6-phosphate <=> 6-Phospho-D-gluconate. D-Glucono-1,5-lactone 6-phosphate + H2O <=> 6-Phospho-D-gluconate (R02035, EC 3.1.1.31). Catalysed by 6-phosphogluconolactonase: PGLS (142073878); hexose-6-phosphate dehydrogenase: H6PD.
  6-Phospho-D-gluconate <=> D-Ribulose 5-phosphate. 6-Phospho-D-gluconate + NADP+ <=> D-Ribulose 5-phosphate + CO2 + NADPH + H+ (R01528, EC 1.1.1.44). Catalysed by 6-phosphogluconate dehydrogenase: PGD (142092428).
  6-Phospho-D-gluconate <=> D-Ribulose 5-phosphate. 6-Phospho-D-gluconate + NAD+ <=> D-Ribulose 5-phosphate + CO2 + NADH + H+ (R10221, EC 1.1.1.343). Catalysed by 6-phosphogluconate dehydrogenase: PGD.
  beta-D-Glucose 6-phosphate <=> D-Glucono-1,5-lactone 6-phosphate. beta-D-Glucose 6-phosphate + NAD+ <=> D-Glucono-1,5-lactone 6-phosphate + NADH + H+ (R10907, EC 1.1.1.363). Catalysed by glucose-6-phosphate 1-dehydrogenase: G6PD.
  alpha-D-Glucose 6-phosphate <=> beta-D-Fructose 6-phosphate (R02740, EC 5.3.1.9). Catalysed by glucose-6-phosphate isomerase: GPI.
  alpha-D-Glucose 6-phosphate <=> D-Fructose 6-phosphate (R13199, EC 5.3.1.9). Catalysed by glucose-6-phosphate isomerase: GPI.
  D-Glucose 1-phosphate <=> D-Glucose 6-phosphate (R08639, EC 5.4.2.2). Catalysed by phosphoglucomutase: PGM1.
  D-Glucose 6-phosphate <=> D-Glucose. ATP + D-Glucose <=> ADP + D-Glucose 6-phosphate (R00299, EC 2.7.1.1, 2.7.1.2). Catalysed by hexokinase: 142084085, 142084086, HK3 (142088714), 142093427; glucokinase: GCK (142093434).
  D-Glucono-1,5-lactone <=> D-Gluconic acid. D-Glucono-1,5-lactone + H2O <=> D-Gluconic acid (R01519, EC 3.1.1.17). Catalysed by gluconolactonase: 142074027, 142075103.
  D-Gluconic acid <=> 6-Phospho-D-gluconate. ATP + D-Gluconic acid <=> ADP + 6-Phospho-D-gluconate (R01737, EC 2.7.1.12). Catalysed by gluconokinase: IDNK (142075787).
  D-Glucose 6-phosphate <=> D-Glucose. D-Glucose 6-phosphate + H2O <=> D-Glucose + Orthophosphate (R00303, EC 3.1.3.9). Catalysed by glucose-6-phosphatase: G6PC2 (142083566), G6PC3 (142091878), G6PC1 (142092034).
  D-Glucose 6-phosphate <=> D-Fructose 6-phosphate (R00771, EC 5.3.1.9). Catalysed by glucose-6-phosphate isomerase: GPI.
  D-Glucose 6-phosphate <=> 1D-myo-Inositol 3-phosphate (R07324, EC 5.5.1.4). Catalysed by myo-inositol-1-phosphate synthase: ISYNA1 (142093941).
  1D-myo-Inositol 3-phosphate <=> myo-Inositol. 1D-myo-Inositol 3-phosphate + H2O <=> myo-Inositol + Orthophosphate (R01187, EC 3.1.3.25). Catalysed by myo-inositol-1(or 4)-monophosphatase: IMPA1 (142078683), IMPA2 (142078876).
  Starch <=> D-Glucose 1-phosphate. Starch + Orthophosphate <=> Amylose + D-Glucose 1-phosphate (R02111, EC 2.4.1.1). Catalysed by glycogen phosphorylase: PYGB (142081015), PYGL (142082584); glycogen debranching enzyme: AGL (142084990).
  Starch <=> Maltose + Dextrin. Starch <=> Dextrin + Maltose (R02112, EC 3.2.1.1). Catalysed by alpha-amylase: 142085009, 142085011.
  Maltodextrin <=> Maltose. Maltodextrin + H2O <=> Maltose (R11262, EC 3.2.1.1). Catalysed by alpha-amylase: 142085009, 142085011.
  Succinate <=> Succinyl-CoA. GTP + Succinate + CoA <=> GDP + Orthophosphate + Succinyl-CoA (R00432, EC 6.2.1.4). Catalysed by succinyl-CoA synthetase alpha subunit: SUCLG1 (142081634); succinyl-CoA synthetase beta subunit: SUCLA2 (142077664), SUCLG2 (142086110).
  Succinate <=> Succinyl-CoA. ITP + Succinate + CoA <=> IDP + Orthophosphate + Succinyl-CoA (R00727, EC 6.2.1.4). Catalysed by succinyl-CoA synthetase alpha subunit: SUCLG1; succinyl-CoA synthetase beta subunit: SUCLA2, SUCLG2.
  Succinate <=> Fumarate. Quinone + Succinate <=> Hydroquinone + Fumarate (R02164, EC 1.3.5.1). Catalysed by succinate dehydrogenase (ubiquinone) flavoprotein subunit: SDHA (142078960); succinate dehydrogenase (ubiquinone) iron-sulfur subunit: SDHB (142092471); succinate dehydrogenase (ubiquinone) cytochrome b560 subunit: SDHC (142094268).
  L-Threonine <=> Glycine. L-Threonine <=> Glycine + Acetaldehyde (R00751, EC 4.1.2.48). Catalysed by threonine aldolase: 142090855.
  L-Threonine <=> 2-Oxobutanoate. L-Threonine <=> 2-Oxobutanoate + Ammonia (R00996, EC 4.3.1.19). Catalysed by threonine dehydratase: 142084166; L-serine/L-threonine ammonia-lyase: SDSL.
  Fe-coproporphyrin III <=> Coproporphyrin III. Fe-coproporphyrin III + 2 H+ <=> Coproporphyrin III + Fe2+ (R11329, EC 4.99.1.9). Catalysed by protoporphyrin/coproporphyrin ferrochelatase: 142074687, FECH.
  Aminofructose 6-phosphate <=> Iminoerythrose 4-phosphate. Aminofructose 6-phosphate + D-Ribose 5-phosphate <=> Iminoerythrose 4-phosphate + Sedoheptulose 7-phosphate (R06590, EC 2.2.1.1). Catalysed by transketolase: TKT.
  Cadaverine <=> 5-Aminopentanal. Cadaverine + H2O + Oxygen <=> 5-Aminopentanal + Ammonia + Hydrogen peroxide (R06740, EC 1.4.3.21). Catalysed by primary-amine oxidase: 142092026, 142092027, 142092032.
  AMP <=> ADP. ADP + H2O <=> AMP + Orthophosphate (R00122, EC 3.6.1.5). Catalysed by apyrase: ENTPD3, ENTPD1, ENTPD8, 142091256, 142091534.
  AMP <=> ADP. ATP + AMP <=> 2 ADP (R00127, EC 2.7.4.3). Catalysed by adenylate kinase: AK7 (142082745), AK4 (142084706), AK5 (142084890), AK1 (142091320), AK8 (142091398), AK2 (142092813); adenylate kinase: AK6 (142075655); adenylate/nucleoside-diphosphate kinase: AK9.
  AMP <=> IMP. AMP + H2O <=> IMP + Ammonia (R00181, EC 3.5.4.6). Catalysed by AMP deaminase: AMPD3 (142088145), AMPD2 (142093123).
  IMP <=> 1-(5'-Phosphoribosyl)-5-formamido-4-imidazolecarboxamide. IMP + H2O <=> 1-(5'-Phosphoribosyl)-5-formamido-4-imidazolecarboxamide (R01127, EC 3.5.4.10). Catalysed by phosphoribosylaminoimidazolecarboxamide formyltransferase / IMP cyclohydrolase: ATIC (142083793).
  IMP <=> Xanthosine 5'-phosphate. IMP + NAD+ + H2O <=> Xanthosine 5'-phosphate + NADH + H+ (R01130, EC 1.1.1.205). Catalysed by IMP dehydrogenase: IMPDH1 (142078594), IMPDH2 (142086145).
  Xanthosine 5'-phosphate <=> Xanthine. Xanthosine 5'-phosphate + Diphosphate <=> Xanthine + 5-Phospho-alpha-D-ribose 1-diphosphate (R02142, EC 2.4.2.8). Catalysed by hypoxanthine phosphoribosyltransferase: 142087328, HPRT1 (142087632).
  Xanthosine 5'-phosphate <=> Xanthosine. Xanthosine 5'-phosphate + H2O <=> Xanthosine + Orthophosphate (R02719, EC 3.1.3.5). Catalysed by 5'-nucleotidase: NT5C1B (142080120), NT5C2 (142084356), 142088065, NT5M (142089223), NT5C (142091132), NT5C1A (142092827), 142093431; 5'-nucleotidase: NT5E (142080282).
  Xanthosine <=> Xanthine. Xanthosine + Orthophosphate <=> Xanthine + alpha-D-Ribose 1-phosphate (R02297, EC 2.4.2.1). Catalysed by purine-nucleoside phosphorylase: PNP (142087223).
  AMP <=> ADP. Nucleoside triphosphate + AMP <=> NDP + ADP (R00333, EC 2.7.4.10). Catalysed by nucleoside-triphosphate--adenylate kinase: AK3 (142075800).
  L-Asparagine <=> L-Aspartate. L-Asparagine + H2O <=> L-Aspartate + Ammonia (R00485, EC 3.5.1.1). Catalysed by L-asparaginase / beta-aspartyl-peptidase: ASRGL1 (142080235).
  Sulfate <=> Adenylyl sulfate. ATP + Sulfate <=> Diphosphate + Adenylyl sulfate (R00529, EC 2.7.7.4). Catalysed by 3'-phosphoadenosine 5'-phosphosulfate synthase: PAPSS1 (142082079), PAPSS2 (142084525).
  L-Asparagine <=> L-Aspartate. ATP + L-Aspartate + L-Glutamine + H2O <=> AMP + Diphosphate + L-Asparagine + L-Glutamate (R00578, EC 6.3.5.4). Catalysed by asparagine synthase (glutamine-hydrolysing): ASNS (142079462).
  N-Acetylornithine <=> L-Ornithine. N-Acetylornithine + H2O <=> Acetate + L-Ornithine (R00669, EC 3.5.1.14). Catalysed by aminoacylase: ACY1 (142086262).
  (S)-Lactate <=> Pyruvate. (S)-Lactate + NAD+ <=> Pyruvate + NADH + H+ (R00703, EC 1.1.1.27). Catalysed by L-lactate dehydrogenase: 142087071, LDHB (142087081), 142088105.
  Ethanol <=> Acetaldehyde. Ethanol + NADP+ <=> Acetaldehyde + NADPH + H+ (R00746, EC 1.1.1.2). Catalysed by alcohol dehydrogenase (NADP+): AKR1A1 (142084831).
  Ethanol <=> Acetaldehyde. Ethanol + NAD+ <=> Acetaldehyde + NADH + H+ (R00754, EC 1.1.1.1). Catalysed by S-(hydroxymethyl)glutathione dehydrogenase / alcohol dehydrogenase: 142082042; alcohol dehydrogenase 1/7: 142082037, 142082039.
  5-Phosphoribosylamine <=> 5-Phospho-alpha-D-ribose 1-diphosphate. 5-Phosphoribosylamine + Diphosphate + L-Glutamate <=> L-Glutamine + 5-Phospho-alpha-D-ribose 1-diphosphate + H2O (R01072, EC 2.4.2.14). Catalysed by amidophosphoribosyltransferase: PPAT (142081866).
  L-Leucine <=> 4-Methyl-2-oxopentanoate. L-Leucine + 2-Oxoglutarate <=> 4-Methyl-2-oxopentanoate + L-Glutamate (R01090, EC 2.6.1.42). Catalysed by branched-chain amino acid aminotransferase: 142074313, 142076683, BCAT1.
  Butanoyl-CoA <=> Crotonoyl-CoA. Butanoyl-CoA + FAD <=> FADH2 + Crotonoyl-CoA (R01175, EC 1.3.3.6, 1.3.8.1, 1.3.8.7). Catalysed by acyl-CoA oxidase: ACOX3, ACOX1; butyryl-CoA dehydrogenase: ACADS (142090071); acyl-CoA dehydrogenase: 142076356, ACADM (142084666); short-chain 2-methylacyl-CoA dehydrogenase: ACADSB (142084467).
  alpha-D-Glucose <=> beta-D-Glucose (R01602, EC 5.1.3.3). Catalysed by aldose 1-epimerase: GALM (142081040).
  beta-D-Glucose <=> beta-D-Glucose 6-phosphate. ATP + beta-D-Glucose <=> ADP + beta-D-Glucose 6-phosphate (R01600, EC 2.7.1.1, 2.7.1.2). Catalysed by hexokinase: 142084085, 142084086, HK3, 142093427; glucokinase: GCK.
  beta-D-Glucose <=> beta-D-Glucose 6-phosphate. beta-D-Glucose + ADP <=> beta-D-Glucose 6-phosphate + AMP (R09086, EC 2.7.1.147). Catalysed by ADP-dependent glucokinase: ADPGK (142086889).
  alpha-D-Glucose <=> alpha-D-Glucose 6-phosphate. ATP + alpha-D-Glucose <=> ADP + alpha-D-Glucose 6-phosphate (R01786, EC 2.7.1.1, 2.7.1.2). Catalysed by hexokinase: 142084085, 142084086, HK3, 142093427; glucokinase: GCK.
  (S)-3-Hydroxybutanoyl-CoA <=> Acetoacetyl-CoA. (S)-3-Hydroxybutanoyl-CoA + NAD+ <=> Acetoacetyl-CoA + NADH + H+ (R01975, EC 1.1.1.35). Catalysed by 3-hydroxyacyl-CoA dehydrogenase: HADH (142082083); enoyl-CoA hydratase / 3-hydroxyacyl-CoA dehydrogenase / 3,2-trans-enoyl-CoA isomerase: EHHADH (142085716).
  2-Hexaprenyl-3-methyl-5-hydroxy-6-methoxy-1,4-benzoquinone <=> Ubiquinone-6. 2-Hexaprenyl-3-methyl-5-hydroxy-6-methoxy-1,4-benzoquinone + S-Adenosyl-L-methionine <=> Ubiquinone-6 + S-Adenosyl-L-homocysteine (R02175, EC 2.1.1.64). Catalysed by polyprenyldihydroxybenzoate methyltransferase / 3-demethylubiquinol 3-O-methyltransferase: COQ3.
  Bilirubin <=> Bilirubin beta-diglucuronide. 2 UDP-glucuronate + Bilirubin <=> 2 UDP + Bilirubin beta-diglucuronide (R02389, EC 2.4.1.17). Catalysed by glucuronosyltransferase: 142082107, 142083810, 142083863, 142083866.
  Bilirubin beta-diglucuronide <=> D-Urobilinogen. Bilirubin beta-diglucuronide + 2 H2O + 3 Reduced acceptor <=> D-Urobilinogen + 2 D-Glucuronate + 3 Acceptor (R04979, EC 3.2.1.31). Catalysed by beta-glucuronidase: GUSB (142090622).
  Bilirubin <=> Biliverdin. Bilirubin + NAD+ <=> Biliverdin + NADH + H+ (R02391, EC 1.3.1.24). Catalysed by biliverdin reductase: BLVRA (142079190); biliverdin reductase / flavin reductase: BLVRB (142074021).
  Bilirubin <=> Biliverdin. Bilirubin + NADP+ <=> Biliverdin + NADPH + H+ (R02393, EC 1.3.1.24). Catalysed by biliverdin reductase: BLVRA; biliverdin reductase / flavin reductase: BLVRB.
  Prunasin <=> Mandelonitrile. Prunasin + H2O <=> Mandelonitrile + D-Glucose (R02558, EC 3.2.1.21). Catalysed by beta-glucosidase: 142092844; beta-glucosidase: 142081920.
  Long-chain acyl-CoA <=> Long-chain fatty acid. Long-chain acyl-CoA + H2O <=> Long-chain fatty acid + CoA (R09450, EC 3.1.2.2). Catalysed by acyl-coenzyme A thioesterase 1/2/4: 142083024, 142083025, 142083057, 142083204, 142083205, 142083206; acyl-coenzyme A thioesterase THEM4: 142094061; acyl-coenzyme A thioesterase 7: ACOT7 (142092314).
  Long-chain acyl-CoA <=> Long-chain alcohol. Long-chain acyl-CoA + 2 NADPH + 2 H+ <=> Long-chain alcohol + 2 NADP+ + CoA (R10104, EC 1.2.1.84). Catalysed by alcohol-forming fatty acyl-CoA reductase: FAR2 (142087914), FAR1 (142088169).
  Prunasin <=> Amygdalin. Prunasin + D-Glucose <=> Amygdalin + H2O (R02985, EC 3.2.1.21). Catalysed by beta-glucosidase: 142092844; beta-glucosidase: 142081920.
  (S)-3-Hydroxybutanoyl-CoA <=> Crotonoyl-CoA. (S)-3-Hydroxybutanoyl-CoA <=> Crotonoyl-CoA + H2O (R03026, EC 4.2.1.17). Catalysed by enoyl-CoA hydratase: ECHS1 (142084015); enoyl-CoA hydratase / 3-hydroxyacyl-CoA dehydrogenase / 3,2-trans-enoyl-CoA isomerase: EHHADH; enoyl-CoA hydratase / long-chain 3-hydroxyacyl-CoA dehydrogenase: HADHA (142080011).
  (S)-2-Methylbutanoyl-CoA <=> 2-Methylbut-2-enoyl-CoA. (S)-2-Methylbutanoyl-CoA + Acceptor <=> 2-Methylbut-2-enoyl-CoA + Reduced acceptor (R03172, EC 1.3.8.1, 1.3.8.5, 1.3.8.7). Catalysed by butyryl-CoA dehydrogenase: ACADS; acyl-CoA dehydrogenase: 142076356, ACADM; short-chain 2-methylacyl-CoA dehydrogenase: ACADSB.
  Links (S)-2-Methylbutanoyl-CoA and CoA. (S)-2-Methylbutanoyl-CoA + Enzyme N6-(dihydrolipoyl)lysine <=> CoA + [Dihydrolipoyllysine-residue (2-methylpropanoyl)transferase] S-(2-methylbutanoyl)dihydrolipoyllysine (R03174, EC 2.3.1.168). Catalysed by 2-oxoisovalerate dehydrogenase E2 component (dihydrolipoyl transacylase): DBT (142084997).
  Lathosterol <=> 5alpha-Cholest-8-en-3beta-ol (R03353, EC 5.3.3.5). Catalysed by cholestenol Delta-isomerase: EBP.
  Calcidiol <=> Vitamin D3. Calcidiol + [Oxidized NADPH---hemoprotein reductase] + H2O <=> Vitamin D3 + [Reduced NADPH---hemoprotein reductase] + Oxygen (R03611, EC 1.14.14.24). Catalysed by vitamin D 25-hydroxylase: CYP2R1 (142088120).
  5-Phosphoribosylamine <=> 5'-Phosphoribosylglycinamide. ATP + 5-Phosphoribosylamine + Glycine <=> ADP + Orthophosphate + 5'-Phosphoribosylglycinamide (R04144, EC 6.3.4.13). Catalysed by phosphoribosylamine--glycine ligase / phosphoribosylglycinamide formyltransferase / phosphoribosylformylglycinamidine cyclo-ligase: 142091974, GART (142091992).
  5'-Phosphoribosylglycinamide <=> 5'-Phosphoribosyl-N-formylglycinamide. 10-Formyltetrahydrofolate + 5'-Phosphoribosylglycinamide <=> Tetrahydrofolate + 5'-Phosphoribosyl-N-formylglycinamide (R04325, EC 2.1.2.2). Catalysed by phosphoribosylamine--glycine ligase / phosphoribosylglycinamide formyltransferase / phosphoribosylformylglycinamidine cyclo-ligase: 142091974, GART.
  2-(Formamido)-N1-(5'-phosphoribosyl)acetamidine <=> Aminoimidazole ribotide. ATP + 2-(Formamido)-N1-(5'-phosphoribosyl)acetamidine <=> ADP + Orthophosphate + Aminoimidazole ribotide (R04208, EC 6.3.3.1). Catalysed by phosphoribosylamine--glycine ligase / phosphoribosylglycinamide formyltransferase / phosphoribosylformylglycinamidine cyclo-ligase: 142091974, GART.
  1-(5-Phospho-D-ribosyl)-5-amino-4-imidazolecarboxylate <=> Aminoimidazole ribotide. 1-(5-Phospho-D-ribosyl)-5-amino-4-imidazolecarboxylate <=> Aminoimidazole ribotide + CO2 (R04209, EC 4.1.1.21). Catalysed by phosphoribosylaminoimidazole carboxylase / phosphoribosylaminoimidazole-succinocarboxamide synthase: PAICS (142081864).
  1-(5-Phospho-D-ribosyl)-5-amino-4-imidazolecarboxylate <=> 1-(5'-Phosphoribosyl)-5-amino-4-(N-succinocarboxamide)-imidazole. ATP + 1-(5-Phospho-D-ribosyl)-5-amino-4-imidazolecarboxylate + L-Aspartate <=> ADP + Orthophosphate + 1-(5'-Phosphoribosyl)-5-amino-4-(N-succinocarboxamide)-imidazole (R04591, EC 6.3.2.6). Catalysed by phosphoribosylaminoimidazole carboxylase / phosphoribosylaminoimidazole-succinocarboxamide synthase: PAICS.
  1-(5'-Phosphoribosyl)-5-amino-4-(N-succinocarboxamide)-imidazole <=> 1-(5'-Phosphoribosyl)-5-amino-4-imidazolecarboxamide. 1-(5'-Phosphoribosyl)-5-amino-4-(N-succinocarboxamide)-imidazole <=> Fumarate + 1-(5'-Phosphoribosyl)-5-amino-4-imidazolecarboxamide (R04559, EC 4.3.2.2). Catalysed by adenylosuccinate lyase: ADSL (142084310).
  1-(5'-Phosphoribosyl)-5-amino-4-imidazolecarboxamide <=> 1-(5'-Phosphoribosyl)-5-formamido-4-imidazolecarboxamide. 10-Formyltetrahydrofolate + 1-(5'-Phosphoribosyl)-5-amino-4-imidazolecarboxamide <=> Tetrahydrofolate + 1-(5'-Phosphoribosyl)-5-formamido-4-imidazolecarboxamide (R04560, EC 2.1.2.3). Catalysed by phosphoribosylaminoimidazolecarboxamide formyltransferase / IMP cyclohydrolase: ATIC.
  (2S,3S)-3-Hydroxy-2-methylbutanoyl-CoA <=> 2-Methylacetoacetyl-CoA. (2S,3S)-3-Hydroxy-2-methylbutanoyl-CoA + NAD+ <=> 2-Methylacetoacetyl-CoA + NADH + H+ (R04203, EC 1.1.1.178, 1.1.1.35). Catalysed by 3-hydroxyacyl-CoA dehydrogenase: HADH; enoyl-CoA hydratase / 3-hydroxyacyl-CoA dehydrogenase / 3,2-trans-enoyl-CoA isomerase: EHHADH; 3-hydroxyacyl-CoA dehydrogenase / 3-hydroxy-2-methylbutyryl-CoA dehydrogenase: HSD17B10 (142074265).
  (2S,3S)-3-Hydroxy-2-methylbutanoyl-CoA <=> 2-Methylbut-2-enoyl-CoA. (2S,3S)-3-Hydroxy-2-methylbutanoyl-CoA <=> 2-Methylbut-2-enoyl-CoA + H2O (R04204, EC 4.2.1.17). Catalysed by enoyl-CoA hydratase: ECHS1; enoyl-CoA hydratase / 3-hydroxyacyl-CoA dehydrogenase / 3,2-trans-enoyl-CoA isomerase: EHHADH; enoyl-CoA hydratase / long-chain 3-hydroxyacyl-CoA dehydrogenase: HADHA.
  Lathosterol <=> 7-Dehydrocholesterol. Lathosterol + 2 Ferrocytochrome b5 + Oxygen + 2 H+ <=> 7-Dehydrocholesterol + 2 Ferricytochrome b5 + 2 H2O (R07215, EC 1.14.19.20). Catalysed by Delta7-sterol 5-desaturase: SC5D.
  1,7-Dimethylxanthine <=> 5-Acetylamino-6-formylamino-3-methyluracil (R07940, EC 2.3.1.5). Catalysed by arylamine N-acetyltransferase: 142087262, 142087349, 142087350, 142087351, 142087352.
  1,7-Dimethylxanthine <=> 1,7-Dimethyluric acid. 1,7-Dimethylxanthine + Oxygen + H2O <=> 1,7-Dimethyluric acid + Hydrogen peroxide (R07977, EC 1.17.3.2). Catalysed by xanthine dehydrogenase/oxidase: XDH (142080959).
  alpha-D-Glucose <=> alpha-D-Glucose 6-phosphate. alpha-D-Glucose + ADP <=> alpha-D-Glucose 6-phosphate + AMP (R09085, EC 2.7.1.147). Catalysed by ADP-dependent glucokinase: ADPGK.
  Very-long-chain (3R)-3-hydroxyacyl-CoA <=> Very-long-chain 3-oxoacyl-CoA. Very-long-chain (3R)-3-hydroxyacyl-CoA + NADP+ <=> Very-long-chain 3-oxoacyl-CoA + NADPH + H+ (R10826, EC 1.1.1.330). Catalysed by 17beta-estradiol 17-dehydrogenase / very-long-chain 3-oxoacyl-CoA reductase: HSD17B12 (142083144).
  Very-long-chain (3R)-3-hydroxyacyl-CoA <=> Very-long-chain trans-2,3-dehydroacyl-CoA. Very-long-chain (3R)-3-hydroxyacyl-CoA <=> Very-long-chain trans-2,3-dehydroacyl-CoA + H2O (R10827, EC 4.2.1.134). Catalysed by very-long-chain (3R)-3-hydroxyacyl-CoA dehydratase: HACD4 (142075865), HACD1 (142079530), HACD2 (142083448), HACD3 (142086591).
  Very-long-chain trans-2,3-dehydroacyl-CoA <=> Very-long-chain acyl-CoA. Very-long-chain acyl-CoA + NADP+ <=> Very-long-chain trans-2,3-dehydroacyl-CoA + NADPH + H+ (R10828, EC 1.3.1.93). Catalysed by very-long-chain enoyl-CoA reductase: TECR (142077012), 142084970.
  UDP-glucose <=> D-Glucose 1-phosphate. UDP-glucose + H2O <=> UMP + D-Glucose 1-phosphate (R00287, EC 3.6.1.9). Catalysed by ectonucleotide pyrophosphatase/phosphodiesterase family member 1/3: ENPP1 (142080457), ENPP3 (142080458).
  UDP-glucose <=> D-Glucose 1-phosphate. UTP + D-Glucose 1-phosphate <=> Diphosphate + UDP-glucose (R00289, EC 2.7.7.9). Catalysed by UTP--glucose-1-phosphate uridylyltransferase: UGP2 (142081071).
  UDP-glucose <=> Amylose. UDP-glucose + Amylose <=> UDP + Amylose (R00292, EC 2.4.1.11). Catalysed by glycogen synthase: 142077409, GYS2 (142087184); glycogenin: GYG2 (142073732), GYG1 (142085540).
  D-Fructose <=> D-Fructose 6-phosphate. ATP + D-Fructose <=> ADP + D-Fructose 6-phosphate (R00760, EC 2.7.1.1). Catalysed by hexokinase: 142084085, 142084086, HK3, 142093427.
  Sucrose <=> D-Fructose. Sucrose + H2O <=> D-Fructose + D-Glucose (R00801, EC 3.2.1.20). Catalysed by maltase-glucoamylase: 142074469, SI (142085467); lysosomal alpha-glucosidase: 142089165, GAA (142091188); neutral alpha-glucosidase C: GANC (142083040).
  (S)-3-Methyl-2-oxopentanoic acid + Enzyme N6-(lipoyl)lysine <=> [Dihydrolipoyllysine-residue (2-methylpropanoyl)transferase] S-(2-methylbutanoyl)dihydrolipoyllysine + CO2 (R04225, EC 1.2.4.4). Catalysed by 2-oxoisovalerate dehydrogenase E1 component subunit alpha: BCKDHA (142074022); 2-oxoisovalerate dehydrogenase E1 component subunit beta: BCKDHB (142080266).
  Episterol + 2 Ferrocytochrome b5 + Oxygen + 2 H+ <=> 5,7,24(28)-Ergostatrienol + 2 Ferricytochrome b5 + 2 H2O (R07505). Catalysed by Delta7-sterol 5-desaturase: SC5D.
  Enzyme N6-(dihydrolipoyl)lysine + NAD+ <=> Enzyme N6-(lipoyl)lysine + NADH + H+ (R07618, EC 1.8.1.4). Catalysed by dihydrolipoyl dehydrogenase: DLD.

Other genes on the map
  BPNT2 (142078758): (RefSeq) Golgi-resident adenosine 3',5'-bisphosphate 3'-phosphatase [K15759; EC 3.1.3.7]

Name of this pathway: Biosynthesis of secondary metabolites - Calonectris borealis (Cory's shearwater)
KEGG pathway cbor01110

Modules complete in this genome
  C10-C20 isoprenoid biosynthesis, non-plant eukaryotes (M00367)
  C5 isoprenoid biosynthesis, mevalonate pathway (M00095)
